One subsystem of SRR22360830_bin.22 (ParkinsonLab/Chicken_microbiome), a genome-scale metabolic model of an organism or community that the file does not name: 6 reactions and 6 genes.
The model file names no subsystems; reactions are grouped by the subsystem or pathway that their identifiers have in BiGG, VMH, KEGG or MetaCyc, so a group may be only a fragment of its pathway.

1. Phosphoenolpyruvate:UDP-N-acetyl-D-glucosamine 1-carboxyvinyl-transferase, EC 2.5.1.7
   Phosphoenolpyruvate + UDP-N-acetylglucosamine => Phosphate + UDP-N-acetylglucosamine enolpyruvate  (cytosol)
   Genes: k141_94169_4027_5262
   KEGG R00660; MetaNetX MNXR105032

2. UDP-N-acetylmuramate:NADP+ oxidoreductase, EC 1.3.1.98, 1.1.1.158
   H+ + NADH + UDP-N-acetylglucosamine enolpyruvate => NAD + UDP-MurNAc  (cytosol)
   Genes: k141_59024_4501_5331
   MetaNetX MNXR108012

3. UDP-N-acetylmuramate:L-alanine ligase (ADP-forming), EC 6.3.2.8
   ATP + L-Alanine + UDP-MurNAc => Phosphate + H+ + ADP + UDP-N-acetylmuramoyl-L-alanine  (cytosol)
   Genes: k141_58242_4465_5745
   MetaNetX MNXR105039

4. UDP-N-acetylmuramate:NADP+ oxidoreductase, EC 1.3.1.98, 1.1.1.158
   H+ + UDP-N-acetylglucosamine enolpyruvate + NADPH => NADP + UDP-MurNAc  (cytosol)
   Genes: k141_59024_4501_5331
   MetaNetX MNXR105041

5. D-AlanineD-Alanine ligase (ADP-forming), EC 6.3.2.4
   ATP + 2 D-Alanine => Phosphate + H+ + ADP + Ala-Ala  (cytosol)
   Genes: k141_68723_10507_11601
   KEGG R01150; MetaNetX MNXR95678

6. UDP-N-acetylmuramoyl-L-alanyl-D-glutamate:(L)-meso-2,6-diaminoheptanedioate gamma-ligase (ADP-forming), EC 6.3.2.13
   ATP + UDP-N-acetylmuramoyl-L-alanyl-D-glutamate + meso-2,6-Diaminopimelate => Phosphate + H+ + ADP + UDP-N-acetylmuramoyl-L-alanyl-D-gamma-glutamyl-meso-2-6-diaminopimelate  (cytosol)
   Genes: k141_118703_29405_28113 or k141_118703_30809_29472
   KEGG R02788; MetaNetX MNXR107722

Subsystem: UDP-N-acetylmuramoyl-pentapeptide biosynthesis III (meso-diaminopimelate containing)